Organism: Rattus norvegicus
Category: Metabolic
Propagated by homology from PW024263

## Summary
A triglyceride (TG, triacylglycerol, TAG, or triacylglyceride) is an ester derived from glycerol and three fatty acids. Triglycerides are the main constituents of body fat in humans and other animals, as well as vegetable fat. They are also present in the blood to enable the bidirectional transference of adipose fat and blood glucose from the liver, and are a major component of human skin oils. (Wikipedia) De novo biosynthesis of triglycerides is also known as the phosphatidic acid pathway, and it is mainly associated with the liver and adipose tissue. All membrane-localized enzymes are coloured dark green in the image. First, dihydroxyacetone phosphate (or glycerone phosphate) from glycolysis is used by the cytosolic enzyme glycerol-3-phosphate dehydrogenase [NAD(+)] to synthesize sn-glycerol 3-phosphate. Second, the mitochondrial outer membrane enzyme glycerol-3-phosphate acyltransferase esterifies an acyl-group to the sn-1 position of sn-glycerol 3-phosphate to form 1-acyl-sn-glycerol 3-phosphate (lysophosphatidic acid or LPA). The next three steps are localized to the endoplasmic reticulum membrane. The enzyme 1-acyl-sn-glycerol-3-phosphate acyltransferase converts LPA into phosphatidic acid (1,2-diacyl-sn-glycerol 3-phosphate) by esterifying an acyl-group to the sn-2 position of the glycerol backbone. Next, magnesium-dependent phosphatidate phosphatase catalyzes the conversion of phosphatidic acid into diacylglycerol. Last, the enzyme diacylglycerol O-acyltransferase synthesizes triacylglycerol from diacylglycerol and a fatty acyl-CoA.

Pathway: De Novo Triacylglycerol Biosynthesis TG(20:3(5Z,8Z,11Z)/22:6(4Z,7Z,10Z,13Z,16Z,19Z)/18:3(6Z,9Z,12Z)) (PW173882)